Path2Models BMID000000142582: Selenocompound metabolism
Organism: Bartonella quintana RM-11
5 reactions and 3 genes.
The model assigns no subsystems; reactions are grouped by the KEGG pathway of their KEGG reaction, so a group may be only a fragment of its pathway. Arrows are two-way because the pipeline did not curate directions.

- 2 H(+) + 3 H2O + 3 NADP(+) + hydrogen selenide <=> 5 H(+) + selenous acid + 3 NADPH in the intracellular. Hydrogen selenide:NADP+ oxidoreductase (EC 1.8.1.2, 1.8.1.9), encoded by RM11_0876.
- diphosphate(3-) + AMP + Sem-tRNA(Met) <=> L-selenomethionine + ATP + tRNA(Met) in the intracellular. Selenomethionine:tRNAMet ligase (AMP-forming) (EC 6.1.1.10), encoded by RM11_0581.
- H(+) + L-alanine zwitterion + an oxidized electron acceptor + hydrogen selenide <=> AH2 + L-selenocysteine zwitterion in the intracellular. L-selenocysteine selenide-lyase (L-alanine-forming) (EC 4.4.1.16), encoded by RM11_0574.
- H2O + Se-methyl-L-selenocysteine zwitterion <=> NH4(+) + pyruvate + methylselenol in the intracellular. Se-methyl-L-selenocysteine methaneselenol-lyase (deaminating; pyruvate-forming) (EC 4.4.1.16), encoded by RM11_0574.
- 2 H2O + 2 NADP(+) + methylselenol <=> 2 H(+) + Methylselenic acid + 2 NADPH in the intracellular. methaneselenol:NADP+ oxidoreductase (EC 1.8.1.9), encoded by RM11_0876.